One subsystem of Coprosoma_intestinipullorum_corn_gapFilled_adapted (ParkinsonLab/Chicken_microbiome), a genome-scale metabolic model of an organism or community that the file does not name: 3 reactions and 1 gene.

- 2 H+ + NADH + beta-Alanine ⇌ H2O + NAD + 3-Aminopropanal in the cytosol. 3-aminopropanal:NAD+ oxidoreductase (EC 1.2.1.19, 1.5.1.35), encoded by k141_269_15434_16861.
- H2O + NAD + 4-Aminobutanal → 2 H+ + NADH + GABA in the cytosol. 4-aminobutanal:NAD+ 1-oxidoreductase (EC 1.2.1.19, 1.5.1.35), encoded by k141_269_15434_16861.
- 2 H2O + NAD + 1-Pyrroline → 2 H+ + NADH + GABA in the cytosol. 1-pyrroline dehydrogenase (EC 1.2.1.19, 1.5.1.35), encoded by k141_269_15434_16861.

Subsystem: putrescine degradation IV